One subsystem of Path2Models BMID000000140767, a genome-scale metabolic model of Methylobacterium radiotolerans (strain ATCC 27329 / DSM 1819 / JCM 2831): 14 reactions and 22 genes.
The model assigns no subsystems; reactions are grouped by the KEGG pathway of their KEGG reaction, so a group may be only a fragment of its pathway. Arrows are two-way because the pipeline did not curate directions.

1. ATP:FMN adenylyltransferase, EC 2.7.7.2
   H(+) + ATP + flavin mononucleotide <-> diphosphate(3-) + FAD  (intracellular)
   Genes: MRAD2831_RS36410 [Mrad2831_0886] or MetaCyc_GJB5_892_MONOMER
   KEGG R00161

2. GTP 7,8-8,9-dihydrolase (diphosphate-forming), EC 3.5.4.25
   3 H2O + GTP <-> 2 H(+) + diphosphate(3-) + formate + 2,5-diamino-4-hydroxy-6-(5-phosphonatoribosylamino)pyrimidine(3-)  (intracellular)
   Genes: ribB [Mrad2831_2755] or MetaCyc_GJB5_2788_MONOMER
   KEGG R00425

3. 2,5-Diamino-6-hydroxy-4-(5-phosphoribosylamino)-pyrimidine 2-aminohydrolase, EC 3.5.4.26
   H(+) + H2O + 2,5-diamino-4-hydroxy-6-(5-phosphonatoribosylamino)pyrimidine(3-) <-> NH4(+) + 5-amino-6-(5-phospho-D-ribosylamino)uracil  (intracellular)
   Genes: ribD [Mrad2831_3958] or MetaCyc_GJB5_4003_MONOMER
   KEGG R03459

4. 5-amino-6-(5-phosphoribitylamino)uracil:NADP+ 1'-oxidoreductase, EC 1.1.1.193
   H(+) + 5-amino-6-(5-phospho-D-ribosylamino)uracil + NADPH <-> 5-amino-6-(5-phospho-D-ribitylamino)uracil + NADP(+)  (intracellular)
   Genes: ribD [Mrad2831_3958] or MetaCyc_GJB5_4003_MONOMER
   KEGG R03458

5. R07280, EC 3.1.3.-
   5-amino-6-(D-ribitylamino)uracil + phosphate <-> 5-amino-6-(5-phospho-D-ribitylamino)uracil + H2O  (intracellular)
   KEGG R07280

6. FMNH2:NADP+ oxidoreductase, EC 1.5.1.-, 1.5.1.29, 1.5.1.38, 1.5.1.39
   2 H(+) + flavin mononucleotide + NADPH <-> FMNH2 + NADP(+)  (intracellular)
   Genes: MRAD2831_RS35790 [Mrad2831_0760] or msuE [Mrad2831_1335] or MetaCyc_GJB5_765_MONOMER or MetaCyc_GJB5_1344_MONOMER or MetaCyc_GJB5_2485_MONOMER
   KEGG R05706

7. R09083, EC 1.14.99.40
   5,6-dimethylbenzimidazole + H2O + D-erythrose 4-phosphate(2-) <-> FMNH2 + dioxygen  (intracellular)
   Genes: bluB [Mrad2831_1022]
   KEGG R09083

8. FMNH2:NAD+ oxidoreductase, EC 1.5.1.-, 1.5.1.29, 1.5.1.39, 1.5.1.41, 1.5.1.42
   2 H(+) + NADH(2-) + flavin mononucleotide <-> FMNH2 + NAD(+)  (intracellular)
   Genes: MRAD2831_RS35790 [Mrad2831_0760] or msuE [Mrad2831_1335] or MetaCyc_GJB5_1076_MONOMER or MetaCyc_GJB5_2510_MONOMER or MetaCyc_GJB5_4020_MONOMER or MetaCyc_GJB5_5346_MONOMER
   KEGG R05705

9. D-ribulose 5-phosphate formate-lyase (L-3,4-dihydroxybutan-2-one 4-phosphate-forming), EC 4.1.99.12
   H(+) + 1-deoxy-L-glycero-tetrulose 4-phosphate + formate <-> D-ribulose 5-phosphate(2-)  (intracellular)
   Genes: ribB [Mrad2831_2755] or MetaCyc_GJB5_2788_MONOMER
   KEGG R07281

10. riboflavin-5-phosphate phosphohydrolase (acid optimum), EC 3.1.3.-, 3.1.3.2
   H2O + flavin mononucleotide <-> riboflavin + phosphate  (intracellular)
   Genes: MRAD2831_RS33400 [Mrad2831_0282] or MRAD2831_RS52330 [Mrad2831_4100]
   KEGG R00548

11. ATP:riboflavin 5'-phosphotransferase, EC 2.7.1.26
   H(+) + flavin mononucleotide + ADP <-> riboflavin + ATP  (intracellular)
   Genes: MRAD2831_RS36410 [Mrad2831_0886]
   KEGG R00549

12. 6,7-Dimethyl-8-(1-D-ribityl)lumazine:6,7-dimethyl-8-(1-D-ribityl)lumazine 2,3-butanediyltransferase, EC 2.5.1.9
   H(+) + riboflavin + 5-amino-6-(D-ribitylamino)uracil <-> H(+) + 2 6,7-dimethyl-8-(1-D-ribityl)lumazine  (intracellular)
   Genes: MRAD2831_RS51620 [Mrad2831_3959] or MetaCyc_GJB5_4004_MONOMER
   KEGG R00066

13. 5-amino-6-(D-ribitylamino)uracil butanedionetransferase, EC 2.5.1.78, 2.5.1.9
   H(+) + 6,7-dimethyl-8-(1-D-ribityl)lumazine + 2 H2O + phosphate <-> H(+) + 1-deoxy-L-glycero-tetrulose 4-phosphate + 5-amino-6-(D-ribitylamino)uracil  (intracellular)
   Genes: ribH [Mrad2831_3980] or MetaCyc_GJB5_4025_MONOMER
   KEGG R04457

14. CTP:riboflavin 5'-phosphotransferase, EC 2.7.1.161
   H(+) + CDP + flavin mononucleotide <-> riboflavin + CTP(3-)  (intracellular)
   Genes: MRAD2831_RS36410 [Mrad2831_0886]
   KEGG R08574

Subsystem: Riboflavin metabolism